Biosynthesis of vancomycin group antibiotics in Streptococcus pyogenes serotype M49 (strain NZ131)
Subsystem of Path2Models BMID000000140874, a genome-scale metabolic model of Streptococcus pyogenes serotype M49 (strain NZ131). It holds 1 reaction and 2 genes.
The model assigns no subsystems; reactions are grouped by the KEGG pathway of their KEGG reaction, so a group may be only a fragment of its pathway. Arrows are two-way because the pipeline did not curate directions.

1. dTDPglucose 4,6-hydro-lyase (MNXR5009_i), EC 4.2.1.46
   H2O + dTDP-4-dehydro-6-deoxy-alpha-D-glucose <-> dTDP-alpha-D-glucose  (intracellular)
   Genes: Spy49_0745 or MetaCyc_GC4Q_940_MONOMER

Genes: Spy49_0745, MetaCyc_GC4Q_940_MONOMER